Cardiolipin Biosynthesis CL(18:2(9Z,12Z)/18:2(9Z,12Z)/20:4(5Z,8Z,11Z,14Z)/18:2(9Z,12Z)) (SMP0071829, PW072845)

Organism: Mus musculus
Category: Metabolic
Propagated by homology from PW030293

Description
Cardiolipin (CL) is an important component of the inner mitochondrial membrane where it constitutes about 20% of the total lipid composition. It is essential for the optimal function of numerous enzymes that are involved in mitochondrial energy metabolism (Wikipedia). Cardiolipin biosynthesis occurs mainly in the mitochondria, but there also exists an alternative synthesis route for CDP-diacylglycerol that takes place in the endoplasmic reticulum. This second route may supplement this pathway. All membrane-localized enzymes are coloured dark green in the image. First, dihydroxyacetone phosphate (or glycerone phosphate) from glycolysis is used by the cytosolic enzyme glycerol-3-phosphate dehydrogenase [NAD(+)] to synthesize sn-glycerol 3-phosphate. Second, the mitochondrial outer membrane enzyme glycerol-3-phosphate acyltransferase esterifies an acyl-group to the sn-1 position of sn-glycerol 3-phosphate to form 1-acyl-sn-glycerol 3-phosphate (lysophosphatidic acid or LPA). Third, the enzyme 1-acyl-sn-glycerol-3-phosphate acyltransferase converts LPA into phosphatidic acid (PA or 1,2-diacyl-sn-glycerol 3-phosphate) by esterifying an acyl-group to the sn-2 position of the glycerol backbone. PA is then transferred to the inner mitochondrial membrane to continue cardiolipin synthesis. Fourth, magnesium-dependent phosphatidate cytidylyltransferase catalyzes the conversion of PA into CDP-diacylglycerol. Fifth, CDP-diacylglycerol--glycerol-3-phosphate 3-phosphatidyltransferase synthesizes phosphatidylglycerophosphate (PGP). Sixth, phosphatidylglycerophosphatase and protein-tyrosine phosphatase dephosphorylates PGP to form phosphatidylglycerol (PG). Last, cardiolipin synthase catalyzes the synthesis of cardiolipin by transferring a phosphatidyl group from a second CDP-diacylglycerol to PG. It requires a divalent metal cation cofactor.

Reactions and transport
1. NADH + Dihydroxyacetone phosphate + Hydrogen Ion => NAD + Glycerol 3-phosphate; enzyme: Glycerol-3-phosphate dehydrogenase [NAD(+)], cytoplasmic (Gpd1)
2. Linoleoyl-CoA + Glycerol 3-phosphate => Coenzyme A + LPA(18:2(9Z,12Z)/0:0); enzyme: Glycerol-3-phosphate acyltransferase 1, mitochondrial (Gpam)
3. Linoleoyl-CoA + LPA(18:2(9Z,12Z)/0:0) => Coenzyme A + PA(18:2(9Z,12Z)/18:2(9Z,12Z)); enzyme: 1-acyl-sn-glycerol-3-phosphate acyltransferase epsilon (Agpat5)
4. Transport: PA(18:2(9Z,12Z)/18:2(9Z,12Z)) [Mitochondrial Outer Membrane] => PA(18:2(9Z,12Z)/18:2(9Z,12Z)) [Mitochondrial Inner Membrane]
5. Cytidine triphosphate + PA(18:2(9Z,12Z)/18:2(9Z,12Z)) => CDP-DG(18:2(9Z,12Z)/18:2(9Z,12Z)) + Pyrophosphate; enzyme: Phosphatidate cytidylyltransferase 2 (Cds2); EC 2.7.7.41
6. CDP-DG(18:2(9Z,12Z)/18:2(9Z,12Z)) + Glycerol 3-phosphate => Cytidine monophosphate + PGP(18:2(9Z,12Z)/18:2(9Z,12Z)); enzyme: CDP-diacylglycerol--glycerol-3-phosphate 3-phosphatidyltransferase, mitochondrial (Pgs1); EC 2.7.8.5
7. Water + PGP(18:2(9Z,12Z)/18:2(9Z,12Z)) => Phosphate + PG(18:2(9Z,12Z)/18:2(9Z,12Z)); enzyme: Phosphatidylglycerophosphatase and protein-tyrosine phosphatase 1 (Ptpmt1)
8. CDP-DG(20:4(5Z,8Z,11Z,14Z)/18:2(9Z,12Z)) + PG(18:2(9Z,12Z)/18:2(9Z,12Z)) => Cytidine monophosphate + CL(18:2(9Z,12Z)/18:2(9Z,12Z)/20:4(5Z,8Z,11Z,14Z)/18:2(9Z,12Z)); enzyme: Cardiolipin synthase (CMP-forming) (Crls1)

Linked pathways
Glycolysis via Dihydroxyacetone phosphate

Proteins
Glycerol-3-phosphate acyltransferase 1, mitochondrial (Gpam, Q61586); Phosphatidylglycerophosphatase and protein-tyrosine phosphatase 1 (Ptpmt1, Q66GT5); CDP-diacylglycerol--glycerol-3-phosphate 3-phosphatidyltransferase, mitochondrial (Pgs1, Q8BHF7); Phosphatidate cytidylyltransferase 2 (Cds2, Q99L43); 1-acyl-sn-glycerol-3-phosphate acyltransferase epsilon (Agpat5, Q9D1E8); Cardiolipin synthase (CMP-forming) (Crls1, Q80ZM8); Glycerol-3-phosphate dehydrogenase [NAD(+)], cytoplasmic (Gpd1, P13707)

Metabolites
CDP-DG(18:2(9Z,12Z)/18:2(9Z,12Z)); CDP-DG(20:4(5Z,8Z,11Z,14Z)/18:2(9Z,12Z)); CL(18:2(9Z,12Z)/18:2(9Z,12Z)/20:4(5Z,8Z,11Z,14Z)/18:2(9Z,12Z)); Coenzyme A; Cytidine monophosphate; Cytidine triphosphate; Dihydroxyacetone phosphate; Glycerol 3-phosphate; Hydrogen Ion; LPA(18:2(9Z,12Z)/0:0); Linoleoyl-CoA; NAD; NADH; PA(18:2(9Z,12Z)/18:2(9Z,12Z)); PG(18:2(9Z,12Z)/18:2(9Z,12Z)); PGP(18:2(9Z,12Z)/18:2(9Z,12Z)); Phosphate; Pyrophosphate; Water

References
PMID 22409430